# De Novo Triacylglycerol Biosynthesis TG(20:3(8Z,11Z,14Z)/22:0/22:5(7Z,10Z,13Z,16Z,19Z)) (SMP0068000, PW069010)

Organism: Mus musculus
Category: Metabolite Pathway / Metabolic
Propagated by homology from SMP0035173

## Summary
A triglyceride (TG, triacylglycerol, TAG, or triacylglyceride) is an ester derived from glycerol and three fatty acids. Triglycerides are the main constituents of body fat in humans and other animals, as well as vegetable fat. They are also present in the blood to enable the bidirectional transference of adipose fat and blood glucose from the liver, and are a major component of human skin oils (Wikipedia). De novo biosynthesis of triglycerides is also known as the phosphatidic acid pathway, and it is mainly associated with the liver and adipose tissue. All membrane-localized enzymes are coloured dark green in the image. First, dihydroxyacetone phosphate (or glycerone phosphate) from glycolysis is used by the cytosolic enzyme glycerol-3-phosphate dehydrogenase [NAD(+)] to synthesize sn-glycerol 3-phosphate. Second, the mitochondrial outer membrane enzyme glycerol-3-phosphate acyltransferase esterifies an acyl-group to the sn-1 position of sn-glycerol 3-phosphate to form 1-acyl-sn-glycerol 3-phosphate (lysophosphatidic acid or LPA). The next three steps are localized to the endoplasmic reticulum membrane. The enzyme 1-acyl-sn-glycerol-3-phosphate acyltransferase converts LPA into phosphatidic acid (1,2-diacyl-sn-glycerol 3-phosphate) by esterifying an acyl-group to the sn-2 position of the glycerol backbone. Next, magnesium-dependent phosphatidate phosphatase catalyzes the conversion of phosphatidic acid into diacylglycerol. Last, the enzyme diacylglycerol O-acyltransferase synthesizes triacylglycerol from diacylglycerol and a fatty acyl-CoA.

## Steps
1. NADH + Dihydroxyacetone phosphate + Hydrogen Ion => NAD + Glycerol 3-phosphate; catalyst: Glycerol-3-phosphate dehydrogenase [NAD(+)], cytoplasmic (Gpd1)
2. Dihomo-gamma-Linolenoyl-CoA + Glycerol 3-phosphate => Coenzyme A + LPA(20:3(8Z,11Z,14Z)/0:0); catalyst: Glycerol-3-phosphate acyltransferase 1, mitochondrial (Gpam)
3. Transport: LPA(20:3(8Z,11Z,14Z)/0:0) [Mitochondrial Outer Membrane] => LPA(20:3(8Z,11Z,14Z)/0:0) [Endoplasmic Reticulum Membrane]
4. Docosanoyl-CoA + LPA(20:3(8Z,11Z,14Z)/0:0) => Coenzyme A + PA(20:3(8Z,11Z,14Z)/22:0); catalyst: 1-acyl-sn-glycerol-3-phosphate acyltransferase beta (Agpat2)
5. Water + PA(20:3(8Z,11Z,14Z)/22:0) => DG(20:3(8Z,11Z,14Z)/22:0/0:0) + Phosphate; catalyst: Phosphatidate phosphatase LPIN1 (Lpin1)
6. Clupanodonoyl-CoA + DG(20:3(8Z,11Z,14Z)/22:0/0:0) => Coenzyme A + TG(20:3(8Z,11Z,14Z)/22:0/22:5(7Z,10Z,13Z,16Z,19Z)); catalyst: Diacylglycerol O-acyltransferase 1 (Dgat1)

## Linked pathways
Glycolysis via Dihydroxyacetone phosphate

## Proteins
Diacylglycerol O-acyltransferase 1 (Dgat1, Q9Z2A7); Glycerol-3-phosphate acyltransferase 1, mitochondrial (Gpam, Q61586); Phosphatidate phosphatase LPIN1 (Lpin1, Q91ZP3); 1-acyl-sn-glycerol-3-phosphate acyltransferase beta (Agpat2, Q8K3K7); Glycerol-3-phosphate dehydrogenase [NAD(+)], cytoplasmic (Gpd1, P13707)

## Metabolites
Clupanodonoyl-CoA; Coenzyme A; DG(20:3(8Z,11Z,14Z)/22:0/0:0); Dihomo-gamma-Linolenoyl-CoA; Dihydroxyacetone phosphate; Docosanoyl-CoA; Glycerol 3-phosphate; Hydrogen Ion; LPA(20:3(8Z,11Z,14Z)/0:0); NAD; NADH; PA(20:3(8Z,11Z,14Z)/22:0); Phosphate; TG(20:3(8Z,11Z,14Z)/22:0/22:5(7Z,10Z,13Z,16Z,19Z)); Water

## References
PMID 8944226, PMID 3027100, PMID 3755721, PMID 3015943, PMID 11792863, PMID 11138012, PMID 16141072